Pathway: Citrate cycle (TCA cycle) - Mycolicibacterium sp. ELW1
KEGG pathway myce00020
Organism: Mycolicibacterium sp. ELW1
Genes are placed on KEGG's reference pathway by orthology. The organism may not use every step.
Only part of this genome's gene assignments is listed here.
Class: Metabolism > Carbohydrate metabolism

The citrate cycle (TCA cycle, Krebs cycle) is an important aerobic pathway for the final steps of the oxidation of carbohydrates and fatty acids. The cycle starts with acetyl-CoA, the activated form of acetate, derived from glycolysis and pyruvate oxidation for carbohydrates and from beta oxidation of fatty acids. The two-carbon acetyl group in acetyl-CoA is transferred to the four-carbon compound of oxaloacetate to form the six-carbon compound of citrate. In a series of reactions two carbons in citrate are oxidized to CO2 and the reaction pathway supplies NADH for use in the oxidative phosphorylation and other metabolic processes. The pathway also supplies important precursor metabolites including 2-oxoglutarate. At the end of the cycle the remaining four-carbon part is transformed back to oxaloacetate. According to the genome sequence data, many organisms seem to lack genes for the full cycle, but contain genes for specific segments.

Reactions:
  2-Oxoglutarate + Thiamin diphosphate => 3-Carboxy-1-hydroxypropyl-ThPP. 2-Oxoglutarate + Thiamin diphosphate <=> 3-Carboxy-1-hydroxypropyl-ThPP + CO2 (R00621, EC 1.2.4.2). Catalysed by multifunctional 2-oxoglutarate metabolism enzyme: ACRDU6_11170.
  3-Carboxy-1-hydroxypropyl-ThPP + Enzyme N6-(lipoyl)lysine <=> [Dihydrolipoyllysine-residue succinyltransferase] S-succinyldihydrolipoyllysine + Thiamin diphosphate (R03316, EC 1.2.4.2). Catalysed by multifunctional 2-oxoglutarate metabolism enzyme: ACRDU6_11170.
  [Dihydrolipoyllysine-residue succinyltransferase] S-succinyldihydrolipoyllysine <=> Succinyl-CoA + Enzyme N6-(dihydrolipoyl)lysine. Succinyl-CoA + Enzyme N6-(dihydrolipoyl)lysine <=> CoA + [Dihydrolipoyllysine-residue succinyltransferase] S-succinyldihydrolipoyllysine (R02570, EC 2.3.1.61). Catalysed by multifunctional 2-oxoglutarate metabolism enzyme: ACRDU6_11170.
  Enzyme N6-(dihydrolipoyl)lysine <=> Enzyme N6-(lipoyl)lysine. Enzyme N6-(dihydrolipoyl)lysine + NAD+ <=> Enzyme N6-(lipoyl)lysine + NADH + H+ (R07618, EC 1.8.1.4). Catalysed by dihydrolipoyl dehydrogenase: lpdA (ACRDU6_07020).
  Succinyl-CoA <=> Succinate. ATP + Succinate + CoA <=> ADP + Orthophosphate + Succinyl-CoA (R00405, EC 6.2.1.5). Catalysed by succinyl-CoA synthetase alpha subunit: sucD (ACRDU6_27195); succinyl-CoA synthetase beta subunit: sucC (ACRDU6_27200).
  Pyruvate + Thiamin diphosphate => 2-(alpha-Hydroxyethyl)thiamine diphosphate. Pyruvate + Thiamin diphosphate <=> 2-(alpha-Hydroxyethyl)thiamine diphosphate + CO2 (R00014, EC 1.2.4.1). Catalysed by pyruvate dehydrogenase E1 component: aceE (ACRDU6_14650).
  2-(alpha-Hydroxyethyl)thiamine diphosphate + Enzyme N6-(lipoyl)lysine <=> [Dihydrolipoyllysine-residue acetyltransferase] S-acetyldihydrolipoyllysine + Thiamin diphosphate (R03270, EC 1.2.4.1). Catalysed by pyruvate dehydrogenase E1 component: aceE.
